One subsystem of NT5011 (franciscozorrilla/melanie_screen_GEMs), a genome-scale metabolic model of an organism or community that the file does not name: 5 reactions and 3 genes.
The model file names no subsystems; reactions are grouped by the subsystem or pathway that their identifiers have in BiGG, VMH, KEGG or MetaCyc, so a group may be only a fragment of its pathway.

1. Glucan hydrolysis by beta-1,4- and beta-1,3 glucosidase
   3 H2O + Beta-1,3/1,4-glucan (Barley, n=4, Glc beta1->3,4 Glc) -> 4 D-Glucose  (cytosol)
   Genes: NZ_LR027880_1_1511 or NZ_LR027880_1_2693

2. Glucan hydrolysis by beta-1,4- and beta-1,3 glucosidase
   5 H2O + Beta-1,3/1,4-glucan (Barley, n=6, Glc beta1->3,4 Glc) -> 6 D-Glucose  (cytosol)
   Genes: NZ_LR027880_1_1511 or NZ_LR027880_1_2693

3. Glucan hydrolysis by beta-1,4- and beta-1,3 glucosidase
   249 H2O + Beta-1,3/1,4-glucan (Barley, n=1500, Glc beta1->3,4 Glc) -> 250 Beta-1,3/1,4-glucan (Barley, n=6, Glc beta1->3,4 Glc)  (extracellular space)
   Genes: NZ_LR027880_1_2641

4. Glucan hydrolysis by beta-1,4- and beta-1,3 glucosidase
   309 H2O + Beta-1,3/1,4-glucan (Barley, n=1500, Glc beta1->3,4 Glc) -> 180 Beta-1,3/1,4-glucan (Barley, n=4, Glc beta1->3,4 Glc) + 130 Beta-1,3/1,4-glucan (Barley, n=6, Glc beta1->3,4 Glc)  (extracellular space)
   Genes: NZ_LR027880_1_2641

5. Glucan hydrolysis by beta-1,4- and beta-1,3 glucosidase
   374 H2O + Beta-1,3/1,4-glucan (Barley, n=1500, Glc beta1->3,4 Glc) -> 375 Beta-1,3/1,4-glucan (Barley, n=4, Glc beta1->3,4 Glc)  (extracellular space)
   Genes: NZ_LR027880_1_2641

Genes: NZ_LR027880_1_1511, NZ_LR027880_1_2693, NZ_LR027880_1_2641

Subsystem: Glucan Metabolism